Fatty acid biosynthesis in Peptoniphilus grossensis ph5
Subsystem of 1118057.3 (emmamglass/ProbioticsAndWomensHealth), a genome-scale metabolic model of Peptoniphilus grossensis ph5. It holds 15 reactions and 4 genes.
The model file names no subsystems; reactions are grouped by the subsystem or pathway that their identifiers have in BiGG, VMH, KEGG or MetaCyc, so a group may be only a fragment of its pathway.
Gene identifiers with a prefix, such as ped:ING2D1G_0430, appear to be sequence matches in KEGG and can belong to other species.

1. (3R)-3-Hydroxypalmitoyl-[acyl-carrier-protein]:NADP+ oxidoreductase (rxn31257_c), EC 1.1.1.100, 2.3.1.85, 2.3.1.86
   R-3-hydroxypalmitoyl-acyl-carrierprotein- + NADP + 2 H+ ⇌ 3-oxohexadecanoyl-acp + NADPH  (cytosol)
   Genes: ped:ING2D1G_0430 or phar:NCTC13077_01551

2. 3-Oxo-Dodecanoyl-[Acyl-Carrier Protein] Reductase (rxn38489_c), EC 1.1.1.100, 2.3.1.85, 2.3.1.86
   D-3-Hydroxydodecanoyl-[acp] + NADP ⇌ 3-oxododecanoyl-acp + NADPH  (cytosol)
   Genes: ped:ING2D1G_0430 or phar:NCTC13077_01551

3. (3R)-3-Hydroxydecanoyl-[acyl-carrier-protein]:NADP+ oxidoreductase (rxn31255_c), EC 1.1.1.100, 2.3.1.85, 2.3.1.86
   (R)-3-Hydroxydecanoyl-[acyl-carrier protein] + NADP ⇌ 3-oxodecanoyl-acp + NADPH + H+  (cytosol)
   Genes: ped:ING2D1G_0430 or phar:NCTC13077_01551

4. (3R)-3-Hydroxybutanoyl-[acyl-carrier protein]:NADP+ oxidoreductase (rxn31254_c), EC 1.1.1.100, 2.3.1.85, 2.3.1.86
   (R)-3-Hydroxybutanoyl-[acyl-carrier protein] + NADP ⇌ Acetoacetyl-ACP + NADPH  (cytosol)
   Genes: ped:ING2D1G_0430 or phar:NCTC13077_01551

5. 3-Oxo-Meristoyl-[Acyl-Carrier Protein] Reductase (rxn38492_c), EC 1.1.1.100, 2.3.1.85, 2.3.1.86
   HMA + NADP ⇌ 3-oxotetradecanoyl-acp + NADPH  (cytosol)
   Genes: ped:ING2D1G_0430 or phar:NCTC13077_01551

6. (3R)-3-Hydroxyoctanoyl-[acyl-carrier-protein]:NADP+ oxidoreductase (rxn31256_c), EC 1.1.1.100, 2.3.1.85, 2.3.1.86
   (R)-3-Hydroxyoctanoyl-[acyl-carrier protein] + NADP ⇌ 3-oxooctanoyl-acp + NADPH + H+  (cytosol)
   Genes: ped:ING2D1G_0430 or phar:NCTC13077_01551

7. 3-Hydroxyhexanoyl-[Acyl-Carrier Protein] Reductase (rxn38484_c), EC 1.1.1.100, 2.3.1.85, 2.3.1.86
   D-3-Hydroxyhexanoyl-[acp] + NADP ⇌ 3-Oxohexanoyl-[acp] + NADPH  (cytosol)
   Genes: ped:ING2D1G_0430 or phar:NCTC13077_01551

8. Acyl-Coenzyme A Ligase (rxn37337_c), EC 6.2.1.3
   Palmitate + ATP + CoA → Palmitoyl-CoA + PPi + AMP + H+  (cytosol)
   Genes: ele:Elen_2879

9. 2enoyl-acp reductase (c4:0) (rxn31253_c), EC 1.3.1.9, 2.3.1.86
   Butyryl-ACP + NAD ⇌ But-2-enoyl-[acyl-carrier protein] + NADH + 2 H+  (cytosol)
   Genes: cia:BEN51_08955

10. C-acyltransferase(decarboxylating, oxoacyl- and enoyl-reducing) (rxn31275_c), EC 1.3.1.9, 2.3.1.86
   NAD + Myristoyl-ACP ⇌ (2E)-Tetradecenoyl-[acp] + NADH + 2 H+  (cytosol)
   Genes: cia:BEN51_08955

11. Trans Dodec-2-Enoyl-[Acp] Reductase (rxn25749_c), EC 1.3.1.9, 2.3.1.86
   Dodecanoyl-ACP + NAD ⇌ (2E)-Dodecenoyl-[acp] + NADH + 2 H+  (cytosol)
   Genes: cia:BEN51_08955

12. 2enoyl-acp reductase (c16:0) (rxn31277_c), EC 1.3.1.9, 2.3.1.86
   hexadecanoyl-acp + NAD ⇌ (2E)-Hexadecenoyl-[acp] + NADH + H+  (cytosol)
   Genes: cia:BEN51_08955

13. Trans Oct-2-Enoyl-[Acp] Reductase (rxn25746_c), EC 1.3.1.9, 2.3.1.86
   Octanoyl-ACP + NAD ⇌ (2E)-Octenoyl-[acp] + NADH + H+  (cytosol)
   Genes: cia:BEN51_08955

14. 2enoyl-acp reductase (c10:0) (rxn31272_c), EC 1.3.1.9, 2.3.1.86
   Decanoyl-ACP + NAD ⇌ (2E)-Decenoyl-[acp] + NADH + 2 H+  (cytosol)
   Genes: cia:BEN51_08955

15. Trans Hex-2-Enoyl-[Acp]-Reductase (rxn25745_c), EC 1.3.1.9, 2.3.1.86
   Hexanoyl-ACP + NAD ⇌ (2E)-Hexenoyl-[acp] + NADH + H+  (cytosol)
   Genes: cia:BEN51_08955